sulfur assimilation in Arabidopsis thaliana
Subsystem of Arnold2014 (HAHerrmann/FluxSamplingComparison), a genome-scale metabolic model of Arabidopsis thaliana. It holds 4 reactions and 11 genes.

1. ATP sulfurylase (ATPSL_h), EC 2.7.7.4
   ATP + Sulfate -> Diphosphate, Pyrophosphate + Adenosine 5-phosphosulfate  (chloroplast)
   Genes: 4*(APS1 or APS2 or APS3 or APS4)

2. APS reductase (APSR_h), EC 1.8.4.9
   Adenosine 5-phosphosulfate + 2 Glutathione -> H+, proton + Adenosine 5-phosphate + Sulfite + Glutathione disulfide  (chloroplast)
   Genes: APR1 or APR2 or APR3

3. GSSG reductase (GSSGR_h), EC 1.8.1.7
   H+, proton + NADPH + Glutathione disulfide -> NADP+ + 2 Glutathione  (chloroplast)
   Genes: 2*(GR)

4. SO3 reductase (SO3R_h), EC 1.8.7.1
   7 H+, proton + 3 Reduced ferredoxin + Sulfite -> 3 H2O, water + 3 Oxidized ferredoxin + Hydrogen sulfide  (chloroplast)
   Genes: SIR